Pentose phosphate pathway in Salmonella enterica subsp enterica serovar Typhimurium str STm3
Subsystem of AGORA2 Salmonella enterica subsp enterica serovar Typhimurium str STm3, a genome-scale metabolic model of Salmonella enterica subsp enterica serovar Typhimurium str STm3, version 2.01. It holds 32 reactions and 50 genes.

1. 5-dehydro-D-gluconate reductase, EC 1.1.1.69
   5-Dehydro-D-gluconate + H+ + NADPH ⇌ D-gluconate + NADP+  (cytosol)
   Genes: B573_RS49340 or WP_000998688.1
   MetaNetX MNXR7181

2. D-Glucono-1,5-lactone lactonohydrolase, EC 3.1.1.17
   Gluconolactone + H2O ⇌ D-gluconate + H+  (cytosol)
   Genes: WP_000210995.1
   MetaNetX MNXR5689

3. Gluconate dehydratase, EC 4.2.1.39
   D-gluconate → 2-Dehydro-3-deoxy-D-gluconate + H2O  (cytosol)
   Genes: B573_RS41535 or WP_001273723.1
   MetaNetX MNXR7637

4. gluconokinase, EC 2.7.1.12
   ATP + D-gluconate → 6-Phospho-D-gluconate + ADP + H+  (cytosol)
   Genes: (B573_RS49330 or WP_000108342.1 or B573_RS42280) or (WP_000108342.1 or B573_RS49330 or B573_RS42280)
   Rhea 19436; KEGG R01737; MetaNetX MNXR100390

5. 6-phosphogluconate dehydratase, EC 4.2.1.12
   6-Phospho-D-gluconate → 2-Dehydro-3-deoxy-D-gluconate 6-phosphate + H2O  (cytosol)
   Genes: 1218145.3.1839_2.peg
   MetaNetX MNXR1874

6. 2-dehydro-3-deoxy-phosphogluconate aldolase, EC 4.1.2.14
   2-Dehydro-3-deoxy-D-gluconate 6-phosphate → Glyceraldehyde 3-phosphate + Pyruvate  (cytosol)

7. Transaldolase, EC 2.2.1.2
   Glyceraldehyde 3-phosphate + Sedoheptulose 7-phosphate ⇌ D-Erythrose 4-phosphate + D-Fructose 6-phosphate  (cytosol)
   Genes: 1218145.3.2501_41.peg or 1218145.3.4620_41.peg
   KEGG R01827; MetaNetX MNXR104715

8. Sedoheptulose 1,7-bisphosphate D-glyceraldehyde-3-phosphate-lyase, EC 4.1.2.13
   Sedoheptulose 1,7-bisphosphate ⇌ Dihydroxyacetone phosphate + D-Erythrose 4-phosphate  (cytosol)
   Genes: B573_RS34845 or B573_RS39820
   MetaNetX MNXR2186

9. Transketolase, EC 2.2.1.1
   D-Erythrose 4-phosphate + D-xylulose 5-phosphate(2-) ⇌ D-Fructose 6-phosphate + Glyceraldehyde 3-phosphate  (cytosol)
   Genes: 1218145.3.2365_43.peg or 1218145.3.2366_44.peg or 1218145.3.2502_42.peg or 1218145.3.3025_42.peg
   KEGG R01830; MetaNetX MNXR104869

10. D-xylulose-5-phosphate:thiamin diphosphate glycolaldehydetransferase
   H+ + Thiamine diphosphate + D-xylulose 5-phosphate(2-) ⇌ alpha,beta-Dihydroxyethyl-ThDP + Glyceraldehyde 3-phosphate  (cytosol)
   Genes: WP_000006777.1

11. Transketolase, EC 2.2.1.1
   alpha-D-Ribose 5-phosphate + D-xylulose 5-phosphate(2-) ⇌ Glyceraldehyde 3-phosphate + Sedoheptulose 7-phosphate  (cytosol)
   Genes: 1218145.3.2365_43.peg or 1218145.3.2366_44.peg or 1218145.3.2502_42.peg or 1218145.3.3025_42.peg
   MetaNetX MNXR104868

12. ATPSedoheptulose 7-phosphate 1-phosphotransferase, EC 2.7.1.11
   ATP + Sedoheptulose 7-phosphate → ADP + H+ + Sedoheptulose 1,7-bisphosphate  (cytosol)
   Genes: B573_RS33385
   MetaNetX MNXR4174

13. Phosphogluconate Dehydrogenase, EC 1.1.1.351, 1.1.1.44
   6-Phospho-D-gluconate + NADP+ → CO2 + NADPH + D-ribulose 5-phosphate(2-)  (cytosol)
   Genes: 1218145.3.2098_18.peg
   Rhea 10119; KEGG R01528; MetaNetX MNXR100389

14. Ribulose 5-Phosphate 3-Epimerase, EC 5.1.3.1
   D-ribulose 5-phosphate(2-) ⇌ D-xylulose 5-phosphate(2-)  (cytosol)
   Genes: (B573_RS33470 or WP_000600616.1 or WP_000816284.1 or B573_RS42560) or (B573_RS40035 or WP_001519907.1)
   KEGG R01529; MetaNetX MNXR104083

15. Ribose-5-Phosphate Isomerase, EC 5.3.1.6
   alpha-D-Ribose 5-phosphate ⇌ D-ribulose 5-phosphate(2-)  (cytosol)
   MetaNetX MNXR104084

16. Deoxyribokinase, EC 2.7.1.15
   ATP + 2-deoxy-D-ribose → 2-deoxy-D-ribose 5-phosphate(2-) + ADP + H+  (cytosol)
   Genes: B573_RS40615 or B573_RS41075 or WP_001520529.1 or WP_000350272.1 or WP_000844728.1
   Rhea 30874; KEGG R02750; MetaNetX MNXR97781

17. Deoxyribose-Phosphate Aldolase, EC 4.1.2.4
   2-deoxy-D-ribose 5-phosphate(2-) → Acetaldehyde + Glyceraldehyde 3-phosphate  (cytosol)
   Rhea 12824; KEGG R01066; MetaNetX MNXR97787

18. 2-Deoxy-D-Ribose 1-Phosphate 1, 5-Phosphomutase Ec:5.4.2.7
   2-Deoxy-D-ribose 1-phosphate ⇌ 2-deoxy-D-ribose 5-phosphate(2-)  (cytosol)
   Genes: (B573_RS37065 or WP_000816454.1) or B573_RS50035
   MetaNetX MNXR4396

19. glucose 6-phosphate dehydrogenase
   D-Glucose 6-phosphate + NADP+ → 6-phospho-D-glucono-1,5-lactone + H+ + NADPH  (cytosol)
   Genes: B573_RS37490 or (WP_000240837.1 or WP_000301711.1)

20. 6-Phosphogluconolactonase, EC 3.1.1.31
   6-phospho-D-glucono-1,5-lactone + H2O → 6-Phospho-D-gluconate + H+  (cytosol)
   Genes: 1218145.3.4730_32.peg
   Rhea 12559; KEGG R02035; MetaNetX MNXR102539

21. Glucose dehydrogenase (ubiquinone-8 as acceptor), periplasmatic
   D-glucose [periplasm] + H2O [periplasm] + Ubiquinone-8 [cytosol] → D-gluconate [periplasm] + H+ [periplasm] + Ubiquinol-8 [cytosol]

22. beta-D-Glucose:quinone 1-oxoreductase (menaquinone)
   beta D-glucose + Menaquinone 8 ⇌ Gluconolactone + Menaquinol 8  (cytosol)
   Genes: 1218145.3.821_17.peg

23. beta-D-Glucose:quinone 1-oxoreductase (ubiquinone), irreversible
   beta D-glucose + Ubiquinone-8 → Gluconolactone + Ubiquinol-8  (cytosol)
   Genes: 1218145.3.821_17.peg

24. ATP:Sedoheptulose 1-Phosphotransferase, EC 2.7.1.3
   Sedoheptulose + ATP ⇌ Sedoheptulose 1-phosphate + ADP + H+  (cytosol)
   Genes: B573_RS31955
   KEGG R03819

25. L-idonate 5-dehydrogenase, EC 1.1.1.264
   5-Dehydro-D-gluconate + H+ + NADH ⇌ L-Idonate + NAD+  (cytosol)
   Genes: (WP_000453340.1 or B573_RS49335) or (WP_000453340.1 or B573_RS49335)
   MetaNetX MNXR21918

26. L-indonate 5-dehydrogenase (NADP), EC 1.1.1.264
   5-Dehydro-D-gluconate + H+ + NADPH → L-Idonate + NADP+  (cytosol)
   Genes: (WP_000453340.1 or B573_RS49335) or (WP_000453340.1 or B573_RS49335)
   MetaNetX MNXR6719

27. Phosphopentomutase, EC 5.4.2.-, 5.4.2.2, 5.4.2.7
   alpha-D-Ribose 1-phosphate ⇌ alpha-D-Ribose 5-phosphate  (cytosol)
   Genes: (WP_000816454.1 or B573_RS37065) or B573_RS50035
   MetaNetX MNXR103115

28. Phosphoribosylpyrophosphate Synthetase, EC 2.7.6.1
   ATP + alpha-D-Ribose 5-phosphate ⇌ AMP + H+ + 5-Phospho-alpha-D-ribose 1-diphosphate  (cytosol)
   Genes: (WP_001518537.1 or B573_RS36250) or WP_000226838.1
   MetaNetX MNXR103215

29. Ribokinase, EC 2.7.1.15
   ATP + D-ribose → ADP + H+ + alpha-D-Ribose 5-phosphate  (cytosol)
   Genes: WP_000350272.1 or WP_000844728.1 or B573_RS40615 or WP_001520529.1 or B573_RS41075
   MetaNetX MNXR103431

30. D-Ribulokinase, EC 2.7.1.47
   ATP + D-ribulose → ADP + H+ + D-ribulose 5-phosphate(2-)  (cytosol)
   Genes: (B573_RS32775 or WP_000951812.1) or (WP_001182156.1 or B573_RS39790)

31. L-ribulokinase (L-ribulose), EC 2.7.1.16
   ATP + L-Ribulose → ADP + H+ + L-Ribulose 5-phosphate  (cytosol)
   Genes: B573_RS32775 or WP_000951812.1
   MetaNetX MNXR5448

32. Xylulokinase, EC 2.7.1.17
   ATP + D-xylulose → ADP + H+ + D-xylulose 5-phosphate(2-)  (cytosol)
   Genes: B573_RS41720
   KEGG R01639; MetaNetX MNXR105255

Genes: B573_RS49340, WP_000998688.1, B573_RS40615, B573_RS41075, WP_001520529.1, WP_000350272.1, WP_000844728.1, 1218145.3.1839_2.peg, B573_RS34845, B573_RS39820, WP_000210995.1, B573_RS37490, WP_000240837.1, WP_000301711.1, B573_RS41535, WP_001273723.1, 1218145.3.2098_18.peg, B573_RS49330, WP_000108342.1, B573_RS42280, 1218145.3.821_17.peg, B573_RS31955, WP_000453340.1, B573_RS49335, B573_RS33385, 1218145.3.4730_32.peg, WP_000816454.1, B573_RS37065, B573_RS50035, WP_001518537.1, B573_RS36250, WP_000226838.1, B573_RS32775, WP_000951812.1, WP_001182156.1, B573_RS39790, B573_RS33470, WP_000600616.1, WP_000816284.1, B573_RS42560, B573_RS40035, WP_001519907.1, 1218145.3.2501_41.peg, 1218145.3.4620_41.peg, WP_000006777.1, 1218145.3.2365_43.peg, 1218145.3.2366_44.peg, 1218145.3.2502_42.peg, 1218145.3.3025_42.peg, B573_RS41720